Glycolysis / Gluconeogenesis in Hippea maritima (strain ATCC 700847 / DSM 10411 / MH2)
Subsystem of Path2Models BMID000000140391, a genome-scale metabolic model of Hippea maritima (strain ATCC 700847 / DSM 10411 / MH2). It holds 36 reactions and 62 genes.
The model assigns no subsystems; reactions are grouped by the KEGG pathway of their KEGG reaction, so a group may be only a fragment of its pathway. Arrows are two-way because the pipeline did not curate directions.

1. D-fructose-1,6-bisphosphate D-glyceraldehyde-3-phosphate-lyase (glycerone-phosphate-forming), EC 4.1.2.13
   D-fructofuranose 1,6-bisphosphate(4-) <=> D-glyceraldehyde 3-phosphate + glycerone phosphate  (intracellular)
   Genes: Hipma_1172 or MetaCyc_GHVE_1212_MONOMER
   KEGG R01068, R01070

2. D-glyceraldehyde-3-phosphate:NAD+ oxidoreductase (phosphorylating), EC 1.2.1.12, 1.2.1.13, 1.2.1.59
   H(+) + NADH(2-) + 3-phosphonato-D-glyceroyl phosphate(4-) <=> D-glyceraldehyde 3-phosphate + NAD(+) + phosphate  (intracellular)
   Genes: Hipma_0157 or MetaCyc_GHVE_160_MONOMER
   KEGG R01061

3. D-glyceraldehyde-3-phosphate aldose-ketose-isomerase, EC 5.3.1.1
   glycerone phosphate <=> D-glyceraldehyde 3-phosphate  (intracellular)
   Genes: Hipma_0159 or MetaCyc_GHVE_162_MONOMER
   KEGG R01015

4. D-glyceraldehyde-3-phosphate:ferredoxin oxidoreductase, EC 1.2.7.5, 1.2.7.6
   2 H(+) + 3-phospho-D-glycerate + 2 reduced ferredoxin <=> 2 oxidized ferredoxin + H2O + D-glyceraldehyde 3-phosphate  (intracellular)
   Genes: Hipma_0789 or Hipma_0834
   KEGG R07159

5. D-glyceraldehyde-3-phosphate:NADP+ oxidoreductase (phosphorylating), EC 1.2.1.13, 1.2.1.59
   H(+) + 3-phosphonato-D-glyceroyl phosphate(4-) + NADPH <=> NADP(+) + D-glyceraldehyde 3-phosphate + phosphate  (intracellular)
   Genes: Hipma_0157
   KEGG R01063

6. D-glyceraldehyde 3-phosphate:NADP+ oxidoreductase, EC 1.2.1.9
   H2O + NADP(+) + D-glyceraldehyde 3-phosphate <=> 2 H(+) + 3-phospho-D-glycerate + NADPH  (intracellular)
   Genes: Hipma_0789 or Hipma_0834
   KEGG R01058

7. 2-Phospho-D-glycerate 2,3-phosphomutase, EC 5.4.2.1, 5.4.2.4
   3-phospho-D-glycerate <=> 2-phospho-D-glycerate  (intracellular)
   Genes: Hipma_0199 or Hipma_0839 or MetaCyc_GHVE_1576_MONOMER or MetaCyc_GHVE_204_MONOMER or MetaCyc_GHVE_868_MONOMER
   KEGG R01518

8. 2-phospho-D-glycerate hydro-lyase (phosphoenolpyruvate-forming), EC 4.2.1.11
   H2O + phosphoenolpyruvate <=> 2-phospho-D-glycerate  (intracellular)
   Genes: Hipma_0808 or MetaCyc_GHVE_835_MONOMER
   KEGG R00658

9. ATP:3-phospho-D-glycerate 1-phosphotransferase, EC 2.7.2.3
   3-phosphonato-D-glyceroyl phosphate(4-) + ADP <=> 3-phospho-D-glycerate + ATP  (intracellular)
   Genes: Hipma_0158 or MetaCyc_GHVE_161_MONOMER
   KEGG R01512

10. pyruvate:ferredoxin 2-oxidoreductase (CoA-acetylating), EC 1.2.7.-, 1.2.7.1
   H(+) + CO(2) + reduced ferredoxin + acetyl-CoA(4-) <=> CoA + oxidized ferredoxin + pyruvate  (intracellular)
   Genes: Hipma_0588 or Hipma_0589 or Hipma_0590 or Hipma_0591 or Hipma_0796 or Hipma_0797 or Hipma_0798 or Hipma_0362 or MetaCyc_GHVE_592_MONOMER or MetaCyc_GHVE_609_MONOMER or MetaCyc_GHVE_1049_MONOMER or MetaCyc_GHVE_607_MONOMER or MetaCyc_GHVE_608_MONOMER or MetaCyc_GHVE_610_MONOMER or MetaCyc_GHVE_823_MONOMER or MetaCyc_GHVE_824_MONOMER or MetaCyc_GHVE_825_MONOMER
   KEGG R01196

11. ATP:pyruvate 2-O-phosphotransferase, EC 2.7.1.40
   pyruvate + ATP <=> H(+) + ADP + phosphoenolpyruvate  (intracellular)
   Genes: Hipma_0462 or Hipma_1218 or Hipma_0076 or MetaCyc_GHVE_481_MONOMER
   KEGG R00200

12. ATP:oxaloacetate carboxy-lyase (transphosphorylating;phosphoenolpyruvate-forming), EC 4.1.1.49
   CO(2) + ADP + phosphoenolpyruvate <=> ATP + oxaloacetate  (intracellular)
   KEGG R00341

13. pyruvate:thiamin diphosphate acetaldehydetransferase (decarboxylating), EC 1.2.4.1, 2.2.1.6, 4.1.1.1
   H(+) + H(+) + pyruvate + Thiamine diphosphate <=> CO(2) + 2-Hydroxyethyl-ThPP  (intracellular)
   Genes: Hipma_0707 or Hipma_0708 or Hipma_0588 or Hipma_0589 or Hipma_0590 or Hipma_0591 or Hipma_0796 or Hipma_0797 or Hipma_0798
   KEGG R00014

14. R03270, EC 1.2.4.1
   H(+) + [Dihydrolipoyllysine-residue acetyltransferase] S-acetyldihydrolipoyllysine + Thiamine diphosphate <=> 2-Hydroxyethyl-ThPP + Enzyme N6-(lipoyl)lysine  (intracellular)
   Genes: Hipma_0588 or Hipma_0589 or Hipma_0590 or Hipma_0591 or Hipma_0796 or Hipma_0797 or Hipma_0798
   KEGG R03270

15. enzyme N6-(dihydrolipoyl)lysine:NAD+ oxidoreductase, EC 1.8.1.4
   H(+) + NADH(2-) + Enzyme N6-(lipoyl)lysine <=> dihydrolipoylprotein + NAD(+)  (intracellular)
   Genes: Hipma_1530 or Hipma_1531 or Hipma_1532 or Hipma_1533 or Hipma_0588 or Hipma_0589 or Hipma_0590 or Hipma_0591 or Hipma_0796 or Hipma_0797 or Hipma_0798
   KEGG R07618

16. acetyl-CoA:enzyme N6-(dihydrolipoyl)lysine S-acetyltransferase, EC 2.3.1.12
   dihydrolipoylprotein + acetyl-CoA(4-) <=> CoA + [Dihydrolipoyllysine-residue acetyltransferase] S-acetyldihydrolipoyllysine  (intracellular)
   Genes: Hipma_0588 or Hipma_0589 or Hipma_0590 or Hipma_0591 or Hipma_0796 or Hipma_0797 or Hipma_0798
   KEGG R02569

17. ethanol:NAD+ oxidoreductase, EC 1.1.1.1, 1.1.1.6, 1.1.1.71, 1.1.1.78
   H(+) + NADH(2-) + acetaldehyde <=> ethanol + NAD(+)  (intracellular)
   Genes: MetaCyc_GHVE_819_MONOMER
   KEGG R00754

18. Acetaldehyde:NAD+ oxidoreductase, EC 1.17.1.4, 1.2.1.18, 1.2.1.19, 1.2.1.21, 1.2.1.22, 1.2.1.24, 1.2.1.28, 1.2.1.3, 1.2.1.31, 1.2.1.32, 1.2.1.36, 1.2.1.39, 1.2.1.41, 1.2.1.46, 1.2.1.47, 1.2.1.48, 1.2.1.5, 1.2.1.69, 1.2.1.8, 1.5.1.12
   H2O + acetaldehyde + NAD(+) <=> 2 H(+) + NADH(2-) + acetate  (intracellular)
   Genes: MetaCyc_GHVE_887_MONOMER
   KEGG R00710

19. Acetate:CoA ligase (AMP-forming), EC 6.2.1.1
   diphosphate(3-) + AMP + acetyl-CoA(4-) <=> CoA + acetate + ATP  (intracellular)
   Genes: Hipma_0577 or Hipma_1526 or MetaCyc_GHVE_596_MONOMER or MetaCyc_GHVE_1275_MONOMER
   KEGG R00235

20. Acetate:CoA ligase (ADP-forming), EC 6.2.1.13
   CoA + acetate + ATP <=> acetyl-CoA(4-) + ADP + phosphate  (intracellular)
   Genes: Hipma_0577 or Hipma_1526 or MetaCyc_GHVE_1213_MONOMER
   KEGG R00229

21. (S)-Lactate:NAD+ oxidoreductase, EC 1.1.1.27
   H(+) + NADH(2-) + pyruvate <=> (S)-lactate + NAD(+)  (intracellular)
   Genes: MetaCyc_GHVE_135_MONOMER
   KEGG R00703

22. ATP:D-fructose-6-phosphate 1-phosphotransferase, EC 2.7.1.11
   H(+) + D-fructofuranose 1,6-bisphosphate(4-) + ADP <=> ATP + beta-D-fructofuranose 6-phosphate(2-)  (intracellular)
   Genes: Hipma_0795 or Hipma_0344 or MetaCyc_GHVE_822_MONOMER
   KEGG R00756, R04779

23. D-Fructose-1,6-bisphosphate 1-phosphohydrolase, EC 3.1.3.11
   H2O + D-fructofuranose 1,6-bisphosphate(4-) <=> beta-D-fructofuranose 6-phosphate(2-) + phosphate  (intracellular)
   Genes: Hipma_0344 or Hipma_0795 or MetaCyc_GHVE_358_MONOMER
   KEGG R00762, R04780

24. alpha-D-Glucose 6-phosphate ketol-isomerase, EC 5.3.1.9
   beta-D-fructofuranose 6-phosphate(2-) <=> alpha-D-glucose 6-phosphate(2-)  (intracellular)
   Genes: Hipma_1170
   KEGG R02740

25. alpha-D-Glucose 1-phosphate 1,6-phosphomutase, EC 5.4.2.10, 5.4.2.2, 5.4.2.5, 5.4.2.6, 5.4.2.8
   alpha-D-glucose 6-phosphate(2-) <=> alpha-D-glucose 1-phosphate(2-)  (intracellular)
   Genes: Hipma_0824 or MetaCyc_GHVE_851_MONOMER
   KEGG R00959

26. alpha-D-Glucose 6-phosphate ketol-isomerase, EC 5.1.3.15, 5.3.1.9
   alpha-D-glucose 6-phosphate(2-) <=> beta-D-glucose 6-phosphate(2-)  (intracellular)
   Genes: Hipma_1170
   KEGG R02739

27. D-glucose-6-phosphate aldose-ketose-isomerase, EC 5.3.1.9
   beta-D-fructofuranose 6-phosphate(2-) <=> beta-D-glucose 6-phosphate(2-)  (intracellular)
   Genes: Hipma_1170 or MetaCyc_GHVE_1210_MONOMER
   KEGG R00771, R03321

28. ATP:beta-D-glucose 6-phosphotransferase, EC 2.7.1.1, 2.7.1.2
   H(+) + beta-D-glucose 6-phosphate(2-) + ADP <=> beta-D-glucose + ATP  (intracellular)
   Genes: Hipma_0955 or MetaCyc_GHVE_987_MONOMER
   KEGG R01600

29. Polyphosphate:D-glucose 6-phosphotransferase, EC 2.7.1.63
   beta-D-glucose + an oligophosphate <=> an oligophosphate + beta-D-glucose 6-phosphate(2-)  (intracellular)
   Genes: Hipma_0955
   KEGG R02187

30. Polyphosphate:D-glucose 6-phosphotransferase, EC 2.7.1.63
   an oligophosphate + alpha-D-glucose <=> an oligophosphate + alpha-D-glucose 6-phosphate(2-)  (intracellular)
   Genes: Hipma_0955
   KEGG R02189

31. ATP:alpha-D-glucose 6-phosphotransferase, EC 2.7.1.1, 2.7.1.2
   H(+) + alpha-D-glucose 6-phosphate(2-) + ADP <=> ATP + alpha-D-glucose  (intracellular)
   Genes: Hipma_0955
   KEGG R01786

32. alpha-D-Glucose 6-phosphate phosphohydrolase, EC 3.1.3.9
   H2O + alpha-D-glucose 6-phosphate(2-) <=> phosphate + alpha-D-glucose  (intracellular)
   Genes: Hipma_0955
   KEGG R01788

33. ADP:D-glucose 6-phosphotransferase, EC 2.7.1.147
   H(+) + AMP + alpha-D-glucose 6-phosphate(2-) <=> ADP + alpha-D-glucose  (intracellular)
   Genes: Hipma_0955
   KEGG R09085

34. D-glucose 1-epimerase, EC 5.1.3.3
   beta-D-glucose <=> alpha-D-glucose  (intracellular)
   KEGG R01602

35. ADP:D-glucose 6-phosphotransferase, EC 2.7.1.147
   H(+) + AMP + beta-D-glucose 6-phosphate(2-) <=> beta-D-glucose + ADP  (intracellular)
   Genes: Hipma_0955
   KEGG R09086

36. ADP:D-fructose-6-phosphate 1-phosphotransferase, EC 2.7.1.146
   H(+) + AMP + D-fructofuranose 1,6-bisphosphate(4-) <=> ADP + beta-D-fructofuranose 6-phosphate(2-)  (intracellular)
   Genes: Hipma_0344 or Hipma_0795
   KEGG R05805, R09084